Reactions with no subsystem in Achromobacter xylosoxidans A8
Subsystem of AGORA 1.03 Achromobacter xylosoxidans A8, a genome-scale metabolic model of Achromobacter xylosoxidans A8. It holds 13 reactions and 37 genes.

1. ATP synthase (four protons for one ATP)
   ADP [cytosol] + 4 proton [extracellular space] + hydrogenphosphate [cytosol] -> ATP [cytosol] + Water [cytosol] + 3 proton [cytosol]
   Genes: 762376.5.peg.372 and 762376.5.peg.373 and 762376.5.peg.374 and 762376.5.peg.375 and 762376.5.peg.376 and 762376.5.peg.377 and 762376.5.peg.378 and 762376.5.peg.379

2. cytochrome oxidase bd (ubiquinol-8: 2 protons)
   2 proton [cytosol] + 0.5 O2 [cytosol] + Ubiquinol-8 [cytosol] -> Water [cytosol] + 2 proton [extracellular space] + Ubiquinone-8 [cytosol]
   Genes: 762376.5.peg.166 and 762376.5.peg.167 and 762376.5.peg.168

3. formate dehydrogenase (quinone-8: 2 protons), EC 1.2.2.1
   Formate [cytosol] + 3 proton [cytosol] + Ubiquinone-8 [cytosol] -> carbon dioxide [cytosol] + 2 proton [extracellular space] + Ubiquinol-8 [cytosol]
   Genes: (g.3268.peg.2425) and (g.3268.peg.2340) and (g.3268.peg.2495)

4. ferredoxin oxidoreductase
   Reduced ferredoxin + Nicotinamide adenine dinucleotide phosphate <-> Oxidized ferredoxin + proton + Nicotinamide adenine dinucleotide phosphate - reduced  (cytosol)
   Genes: g.3268.peg.411 or g.3268.peg.2606

5. hydrogenase (ubiquinone-8: 2 protons)
   Hydrogen [cytosol] + 2 proton [cytosol] + Ubiquinone-8 [cytosol] -> 2 proton [extracellular space] + Ubiquinol-8 [cytosol]
   Genes: g.3268.peg.5275 or g.3268.peg.6482 or g.3268.peg.5016

6. NADH dehydrogenase (ubiquinone-8 )
   proton + Nicotinamide adenine dinucleotide - reduced + Ubiquinone-8 -> Nicotinamide adenine dinucleotide + Ubiquinol-8  (cytosol)
   Genes: g.3268.peg.5299

7. NADH dehydrogenase (ubiquinone-8 & 3.5 protons), EC 1.6.5.3
   4.5 proton [cytosol] + Nicotinamide adenine dinucleotide - reduced [cytosol] + Ubiquinone-8 [cytosol] -> 3.5 proton [extracellular space] + Nicotinamide adenine dinucleotide [cytosol] + Ubiquinol-8 [cytosol]
   Genes: (g.3268.peg.579) and (g.3268.peg.945) and (g.3268.peg.250) and (g.3268.peg.505) and (g.3268.peg.268) and (g.3268.peg.535) and (g.3268.peg.779) and (g.3268.peg.385) and (g.3268.peg.228) and (g.3268.peg.938) and (g.3268.peg.112) and (g.3268.peg.842) and (g.3268.peg.736) and (g.3268.peg.992)

8. NADH dehydrogenase (demethylmenaquinone-8 & 0 protons)
   2-Demethylmenaquinone 8 + proton + Nicotinamide adenine dinucleotide - reduced -> 2-Demethylmenaquinol 8 + Nicotinamide adenine dinucleotide  (cytosol)
   Genes: g.3268.peg.5299

9. nitrite Reductase (NADH), EC 1.7.1.15, 1.7.1.4
   5 proton + 3 Nicotinamide adenine dinucleotide - reduced + Nitrite -> 2 Water + 3 Nicotinamide adenine dinucleotide + Ammonium  (cytosol)
   Genes: (762376.5.peg.3870 and 762376.5.peg.3871) or (762376.5.peg.5135)

10. Nitrite reductase (NADP), EC 1.7.1.4
   5 proton + 3 Nicotinamide adenine dinucleotide phosphate - reduced + Nitrite -> 2 Water + 3 Nicotinamide adenine dinucleotide phosphate + Ammonium  (cytosol)
   Genes: (762376.5.peg.3870 and 762376.5.peg.3871) or (762376.5.peg.5135)

11. cytochrome oxidase bd (menaquinol-8: 2 protons)
   2 proton [cytosol] + Menaquinol 8 [cytosol] + 0.5 O2 [cytosol] -> Water [cytosol] + 2 proton [extracellular space] + Menaquinone 8 [cytosol]
   Genes: 762376.5.peg.166 and 762376.5.peg.167 and 762376.5.peg.168

12. NADH dehydrogenase (menaquinone-8 & 0 protons)
   proton + Menaquinone 8 + Nicotinamide adenine dinucleotide - reduced -> Menaquinol 8 + Nicotinamide adenine dinucleotide  (cytosol)
   Genes: g.3268.peg.5299

13. biomass474
   0.0030965 10-Formyltetrahydrofolate + 0.0030965 2-Demethylmenaquinone 8 + 0.0030965 5-Methyltetrahydrofolate + 0.0030965 acyl carrier protein + 0.025011 Peptidoglycan polymer (n subunits) + 0.0030965 Adenosylcobalamin + 0.42793 L-alanine + 0.0030965 S-Adenosyl-L-methionine + 0.2467 L-argininium(1+) + 0.20083 L-asparagine + 0.20083 L-aspartate(1-) + 40.1102 ATP + 0.0030965 calcium(2+) + 0.0030965 Chloride + 0.010648 cardiolipin (tetraoctadecanoyl, n-C18:0) + 0.010648 cardiolipin (14-methyl-hexadecanoyl, anteiso-C17) + 0.010648 cardiolipin (15-methyl-hexadecanoyl, iso-C17) + 0.0030965 Coenzyme A + 0.0030965 Co2+ + 0.025011 core oligosaccharide lipid A + 0.084104 CTP + 0.0030965 Cu2+ + 0.076146 L-cysteine + 0.010963 dATP + 0.021073 dCTP + 0.021073 dGTP + DNA replication + 0.010963 dTTP + 0.0030965 Flavin adenine dinucleotide oxidized + 0.0030965 Fe2+ + 0.0030965 Fe3+ + 0.21909 L-glutamine + 0.21909 L-glutamate(1-) + 0.50987 Glycine + 0.0030965 Reduced glutathione + 0.13541 GTP + 35.5403 Water + 0.079264 L-histidine + 0.2418 L-isoleucine + 0.0030965 potassium + 0.37539 L-leucine + 0.28544 L-lysinium(1+) + 0.1278 L-methionine + 0.0030965 magnesium + 0.0030965 Mn2+ + 0.0030965 Menaquinone 8 + 0.0030965 Nicotinamide adenine dinucleotide + 0.0030965 Nicotinamide adenine dinucleotide phosphate + 0.010648 phosphatidylethanolamine (dioctadecanoyl, n-C18:0) + 0.010648 Phosphatidylethanolamine (14-methyl-hexadecanoyl, anteiso-C17) + 0.010648 Phosphatidylethanolamine (15-methyl-hexadecanoyl, iso-C17) + 0.010648 Phosphatidylglycerol (dioctadecanoyl, n-C18:0) + 0.010648 Phosphatidylglycerol (14-methyl-hexadecanoyl, anteiso-C17) + 0.010648 Phosphatidylglycerol (15-methyl-hexadecanoyl, iso-C17) + 0.15452 L-phenylalanine + 0.0030965 Protoheme + 0.18435 L-proline + Protein biosynthesis + 0.0030965 Putrescine + 0.0030965 Pyridoxal 5-phosphate + 0.0030965 Ubiquinone-8 + 0.0030965 Riboflavin + RNA transcription + 0.17946 L-serine + 0.0030965 Siroheme + 0.0030965 sulfate + 0.0030965 Spermidine + 0.0030965 5,6,7,8-Tetrahydrofolate + 0.0030965 Thiamine diphosphate + 0.21107 L-threonine + 0.047202 L-tryptophan + 0.12068 L-tyrosine + 0.025011 Undecaprenyl diphosphate + 0.090832 UTP + 0.35223 L-valine + 0.0030965 Zinc -> 0.025011 Peptidoglycan polymer (n-1 subunits) + 40 ADP + 0.0030965 apoprotein + Produced biomass + 0.0030965 Cobinamide + 0.0030965 5,6-Dimethylbenzimidazole + 40 proton + 39.9969 hydrogenphosphate + 0.48459 Diphosphate  (cytosol)